Cardiolipin Biosynthesis CL(i-12:0/a-21:0/i-21:0/i-20:0) (SMP0050697, PW051605)

Organism: Homo sapiens
Category: Disease

Description:
Cardiolipin (CL) is an important component of the inner mitochondrial membrane where it constitutes about 20% of the total lipid composition. It is essential for the optimal function of numerous enzymes that are involved in mitochondrial energy metabolism. (Wikipedia) Cardiolipin biosynthesis occurs mainly in the mitochondria, but there also exists an alternative synthesis route for CDP-diacylglycerol that takes place in the endoplasmic reticulum. This second route may supplement this pathway. All membrane-localized enzymes are coloured dark green in the image. First, dihydroxyacetone phosphate (or glycerone phosphate) from glycolysis is used by the cytosolic enzyme glycerol-3-phosphate dehydrogenase [NAD(+)] to synthesize sn-glycerol 3-phosphate. Second, the mitochondrial outer membrane enzyme glycerol-3-phosphate acyltransferase esterifies an acyl-group to the sn-1 position of sn-glycerol 3-phosphate to form 1-acyl-sn-glycerol 3-phosphate (lysophosphatidic acid or LPA). Third, the enzyme 1-acyl-sn-glycerol-3-phosphate acyltransferase converts LPA into phosphatidic acid (PA or 1,2-diacyl-sn-glycerol 3-phosphate) by esterifying an acyl-group to the sn-2 position of the glycerol backbone. PA is then transferred to the inner mitochondrial membrane to continue cardiolipin synthesis. Fourth, magnesium-dependent phosphatidate cytidylyltransferase catalyzes the conversion of PA into CDP-diacylglycerol. Fifth, CDP-diacylglycerol--glycerol-3-phosphate 3-phosphatidyltransferase synthesizes phosphatidylglycerophosphate (PGP). Sixth, phosphatidylglycerophosphatase and protein-tyrosine phosphatase dephosphorylates PGP to form phosphatidylglycerol (PG). Last, cardiolipin synthase catalyzes the synthesis of cardiolipin by transferring a phosphatidyl group from a second CDP-diacylglycerol to PG. It requires a divalent metal cation cofactor. Newly synthesized cardiolipins undergo remodeling, a process carried out by the enzyme tafazzin. A mutated tafazzin gene disrupts this post-synthetic remodeling and causes Barth syndrome (BTHS), an X-linked human disease (PMID: 16973164). BTHS patients seem to lack acyl specificity and consequently, many potential cardiolipin species can exist (PMID: 16226238).

Proteins:
Phosphatidate cytidylyltransferase 2 (CDS2, O95674); Cardiolipin synthase (CRLS1, Q9UJA2); CDP-diacylglycerol--glycerol-3-phosphate 3-phosphatidyltransferase, mitochondrial (PGS1, Q32NB8); Glycerol-3-phosphate acyltransferase 1, mitochondrial (GPAM, Q9HCL2); Glycerol-3-phosphate dehydrogenase [NAD(+)], cytoplasmic (GPD1, P21695); Phosphatidylglycerophosphatase and protein-tyrosine phosphatase 1 (PTPMT1, Q8WUK0); 1-acyl-sn-glycerol-3-phosphate acyltransferase epsilon (AGPAT5, Q9NUQ2)

Metabolites:
Anteisoheneicosanoyl-CoA; CDP-DG(i-12:0/a-21:0); CDP-DG(i-21:0/i-20:0); CL(i-12:0/a-21:0/i-21:0/i-20:0); Coenzyme A; Cytidine monophosphate; Cytidine triphosphate; Dihydroxyacetone phosphate; Glycerol 3-phosphate; Hydrogen Ion; Isododecanoyl-CoA; LPA(i-12:0/0:0); NAD; NADH; PA(i-12:0/a-21:0); PG(i-12:0/a-21:0); PGP(i-12:0/a-21:0); Phosphate; Pyrophosphate; Water

Reactions:
1. NADH + Dihydroxyacetone phosphate + Hydrogen Ion => NAD + Glycerol 3-phosphate; catalysed by Glycerol-3-phosphate dehydrogenase [NAD(+)], cytoplasmic (GPD1)
2. Isododecanoyl-CoA + Glycerol 3-phosphate => Coenzyme A + LPA(i-12:0/0:0); catalysed by Glycerol-3-phosphate acyltransferase 1, mitochondrial (GPAM)
3. LPA(i-12:0/0:0) + Anteisoheneicosanoyl-CoA => Coenzyme A + PA(i-12:0/a-21:0); catalysed by 1-acyl-sn-glycerol-3-phosphate acyltransferase epsilon (AGPAT5)
4. Cytidine triphosphate + PA(i-12:0/a-21:0) => CDP-DG(i-12:0/a-21:0) + Pyrophosphate; catalysed by Phosphatidate cytidylyltransferase 2 (CDS2); EC 2.7.7.41
5. CDP-DG(i-12:0/a-21:0) + Glycerol 3-phosphate => Cytidine monophosphate + PGP(i-12:0/a-21:0); catalysed by CDP-diacylglycerol--glycerol-3-phosphate 3-phosphatidyltransferase, mitochondrial (PGS1); EC 2.7.8.5
6. Water + PGP(i-12:0/a-21:0) => Phosphate + PG(i-12:0/a-21:0); catalysed by Phosphatidylglycerophosphatase and protein-tyrosine phosphatase 1 (PTPMT1)
7. CDP-DG(i-21:0/i-20:0) + PG(i-12:0/a-21:0) => Cytidine monophosphate + CL(i-12:0/a-21:0/i-21:0/i-20:0); catalysed by Cardiolipin synthase (CRLS1)

Linked pathways:
Glycolysis via Dihydroxyacetone phosphate

References:
PMID 16678169, PMID 21173190, PMID 22409430, PMID 18238778, PMID 16460752, PMID 24549054, PMID 7772607, PMID 14702039, PMID 17974005